1262788.0 (lanl/friendlyNets): Streptomycin biosynthesis
Organism: Clostridium sp. CAG:269
4 reactions and 4 genes.
The model file names no subsystems; reactions are grouped by the subsystem or pathway that their identifiers have in BiGG, VMH, KEGG or MetaCyc, so a group may be only a fragment of its pathway.

- Glucose-1-phosphate + TTP → PPi + dTDPglucose in the cytosol. dTTP:alpha-D-glucose-1-phosphate thymidylyltransferase (EC 2.7.7.24), encoded by CDE55291.1.
- dTDPglucose → H2O + dTDP-4-oxo-6-deoxy-D-glucose in the cytosol. dTDPglucose 4,6-hydro-lyase (EC 4.2.1.46), encoded by CDE55294.1.
- dTDP-4-oxo-6-deoxy-D-glucose ⇌ dTDP-4-oxo-L-rhamnose in the cytosol. dTDP-4-dehydro-6-deoxy-D-glucose 3,5-epimerase (EC 5.1.3.13), encoded by CDE55293.1.
- dTDP-rhamnose + NADP ⇌ NADPH + H+ + dTDP-4-oxo-L-rhamnose in the cytosol. dTDP-6-deoxy-L-mannose:NADP+ 4-oxidoreductase (EC 1.1.1.133), encoded by CDE55289.1.

Genes: CDE55293.1, CDE55294.1, CDE55291.1, CDE55289.1